Quorum sensing - Bacteroides fragilis 638R
KEGG pathway bfg02024
Organism: Bacteroides fragilis 638R (Prokaryotes > Bacteria > Bacteroidota > Bacteroides)
Genes are placed on KEGG's reference pathway by orthology. The organism may not use every step.
Class: Cellular Processes > Cellular community - prokaryotes

Quorum sensing (QS) is a regulatory system that allows bacteria to share information about cell density and adjust gene expression accordingly. All QS bacteria produce and release chemical signal molecules called autoinducers (AIs) that increase in concentration as a function of cell density. The most commonly studied AIs belong to one of the following three categories: acylated homoserine lactones, also referred to as AI-1, used by Gram-negative bacteria; peptide signals, used by Gram-positive bacteria; and AI-2, used by both Gram-negative and Gram-positive bacteria. QS can be divided into at least 4 steps: production of AIs by the bacterial cell; release of AIs, either actively or passively, into the surrounding environment; recognition of AIs by specific receptors; and leading to changes in gene regulation once they exceed a threshold concentration. The processes controlled by QS include virulence, competence, conjugation, antibiotic production, motility, sporulation, and biofilm formation.

Genes
* trpE (BF638R_2679): anthranilate synthase component I [K01657; EC 4.1.3.27]
* trpG (BF638R_2680): glutamine amidotransferase [K01658; EC 4.1.3.27]
* gadB (BF638R_0459): putative glutamate decarboxylase [K01580; EC 4.1.1.15]
* gadC (BF638R_0535): putative glutamate:gamma-aminobutyrate antiporter [K20265]
* fadD (BF638R_0377): putative AMP binding long chain acyl-CoA synthetase [K01897; EC 6.2.1.3]
* BF638R_3701: putative long-chain-fatty-acid--CoA ligase [K01897; EC 6.2.1.3]
* BF638R_1855: conserved hypothetical protein [K01897; EC 6.2.1.3]
* BF638R_2259: putative ligase [K01897; EC 6.2.1.3]
* manA (BF638R_0829): putative mannosidase [K01218; EC 3.2.1.78]
* manA (BF638R_0822): putative mannanase [K01218; EC 3.2.1.78]
* ribD (BF638R_0516): putative riboflavin biosynthesis protein [includes: diaminohydroxyphosphoribosylaminopyrimidine deaminase [K11752; EC 3.5.4.26, 1.1.1.193]
* BF638R_2952: putative puter membrane protein [K18139]
* BF638R_2619: conserved hypothetical membrane protein [K03217]
* BF638R_4310: putative protein-export transmembrane SecDF protein [K12257]
* secE (BF638R_4058): Putative preprotein translocase SecE subunit [K03073]
* BF638R_1066: possible protein-export transmembrane protein [K03075]
* secY (BF638R_4020): putative transmembrane preprotein translocase SecY subunit [K03076]
* BF638R_1214: conserved hypothetical protein with preprotein translocase motif [K03210]
* secA (BF638R_1048): putative preprotein translocase SecA component [K03070; EC 7.4.2.8]
* ftsY (BF638R_2468): putative recognition particle-docking protein [K03110]
* ffh (BF638R_3082): signal recognition particle protein [K03106; EC 3.6.5.4]

Compounds on the reference map, across all species
Oxygen; Orthophosphate; Sulfate; Succinate semialdehyde; 4-Aminobutanoate; L-Noradrenaline; L-Adrenaline; L-Fucose; N-Butyryl-L-homoserine lactone; N-(3-Oxooctanoyl)homoserine lactone; N-Heptanoylhomoserine lactone; N-(3-Hydroxy-7-cis-tetradecenoyl)homoserine lactone; 2-Heptyl-3-hydroxy-quinolone; AI-2; 3',5'-Cyclic diGMP; CAI-1; N-Acyl-L-homoserine lactone; cis-11-Methyl-2-dodecenoic acid; 2-Heptyl-4(1H)-quinolone; N-(4-Coumaroyl)-L-homoserine lactone; (4S)-4-Hydroxy-5-phosphooxypentane-2,3-dione; N-(3-Hydroxybutanoyl)-L-homoserine lactone; N-Hexanoyl-L-homoserine lactone; N-(3-Oxohexanoyl)-L-homoserine lactone; N-Octanoyl-L-homoserine lactone; N-3-Hydroxyoctanoyl-L-homoserine lactone; N-3-Oxo-dodecanoyl-L-homoserine lactone; cis-2-Dodecenoic acid; AIP-1; CSP; CSP; Blp; SHP2; SHP3; cCF10; iCF10; cAD1; iAD1; ComX pheromone; PhrA pentapeptide; PhrC pentapeptide; PhrE pentapeptide; PhrF pentapeptide; PhrG pentapeptide; PhrH pentapeptide; PhrK pentapeptide; NprX peptide; PapR peptide; AIP-2; AIP-3; AIP-4; AgrD peptide; AgrD1 peptide; GBAP; R-THMF

Related pathways
* Flagellar assembly
